One subsystem of Generated from BioCyc Pathway/Genome Database (SystemsBioinformatics/pub-data), a genome-scale metabolic model of Lactiplantibacillus plantarum WCFS1: 9 reactions and 1 gene.

1. TRE6PHYDRO-RXN-TREHALOSE-6P/WATER//GLC-6-P/GLC.32., EC 3.2.1.93
   alpha,alpha-trehalose 6-phosphate + H2O → beta-D-glucopyranose + beta-D-glucose 6-phosphate  (CCO-CYTOSOL)
   Genes: lp_0263
   Note: BIOCYC: TRE6PHYDRO-RXN

2. TRE6PHYDRO-RXN-TREHALOSE-6P/WATER//GLC-6-P/ALPHA-GLUCOSE.42., EC 3.2.1.93
   alpha,alpha-trehalose 6-phosphate + H2O → alpha-D-glucopyranose + beta-D-glucose 6-phosphate  (CCO-CYTOSOL)
   Genes: lp_0263
   Note: BIOCYC: TRE6PHYDRO-RXN

3. TRE6PHYDRO-RXN-TREHALOSE-6P/WATER//GLC-6-P/Glucopyranose.42., EC 3.2.1.93
   alpha,alpha-trehalose 6-phosphate + H2O → D-glucopyranose + beta-D-glucose 6-phosphate  (CCO-CYTOSOL)
   Genes: lp_0263
   Note: BIOCYC: TRE6PHYDRO-RXN

4. TRE6PHYDRO-RXN-TREHALOSE-6P/WATER//ALPHA-GLC-6-P/GLC.38., EC 3.2.1.93
   alpha,alpha-trehalose 6-phosphate + H2O → beta-D-glucopyranose + alpha-D-glucose 6-phosphate  (CCO-CYTOSOL)
   Genes: lp_0263
   Note: BIOCYC: TRE6PHYDRO-RXN

5. TRE6PHYDRO-RXN-TREHALOSE-6P/WATER//ALPHA-GLC-6-P/ALPHA-GLUCOSE.48., EC 3.2.1.93
   alpha,alpha-trehalose 6-phosphate + H2O → alpha-D-glucopyranose + alpha-D-glucose 6-phosphate  (CCO-CYTOSOL)
   Genes: lp_0263
   Note: BIOCYC: TRE6PHYDRO-RXN

6. TRE6PHYDRO-RXN-TREHALOSE-6P/WATER//ALPHA-GLC-6-P/Glucopyranose.48., EC 3.2.1.93
   alpha,alpha-trehalose 6-phosphate + H2O → D-glucopyranose + alpha-D-glucose 6-phosphate  (CCO-CYTOSOL)
   Genes: lp_0263
   Note: BIOCYC: TRE6PHYDRO-RXN

7. TRE6PHYDRO-RXN-TREHALOSE-6P/WATER//D-glucopyranose-6-phosphate/GLC.52., EC 3.2.1.93
   alpha,alpha-trehalose 6-phosphate + H2O → beta-D-glucopyranose + D-glucopyranose 6-phosphate  (CCO-CYTOSOL)
   Genes: lp_0263
   Note: BIOCYC: TRE6PHYDRO-RXN

8. TRE6PHYDRO-RXN-TREHALOSE-6P/WATER//D-glucopyranose-6-phosphate/ALPHA-GLUCOSE.62., EC 3.2.1.93
   alpha,alpha-trehalose 6-phosphate + H2O → alpha-D-glucopyranose + D-glucopyranose 6-phosphate  (CCO-CYTOSOL)
   Genes: lp_0263
   Note: BIOCYC: TRE6PHYDRO-RXN

9. alpha,alpha-Trehalose-6-phosphate phosphoglucohydrolase, EC 3.2.1.93
   alpha,alpha-trehalose 6-phosphate + H2O → D-glucopyranose + D-glucopyranose 6-phosphate  (CCO-CYTOSOL)
   Genes: lp_0263
   Note: BIOCYC: TRE6PHYDRO-RXN

Subsystem: trehalose degradation I (low osmolarity)